One subsystem of Path2Models BMID000000140686, a genome-scale metabolic model of Arcobacter sp. L: 12 reactions and 11 genes.
The model assigns no subsystems; reactions are grouped by the KEGG pathway of their KEGG reaction, so a group may be only a fragment of its pathway. Arrows are two-way because the pipeline did not curate directions.

- (KDO)2-(lauroyl)-lipid IVA + holo-[acyl-carrier protein] ⇌ a dodecanoyl-[acp] + (KDO)2-lipid IVA in the intracellular. R05146 (EC 2.3.1.-), encoded by ABLL_2297.
- H(+) + CMP + (KDO)2-lipid IVA ⇌ (KDO)-lipid IVA + CMP-3-deoxy-D-manno-octulosonate in the intracellular. CMP-3-deoxy-D-manno-oct-2-ulosonate:(KDO)-lipid IVA 3-deoxy-D-manno-oct-2-ulosonate transferase (EC 2.4.99.13), encoded by ABLL_2408.
- H(+) + diphosphate(3-) + CMP-3-deoxy-D-manno-octulosonate ⇌ CTP(3-) + 3-deoxy-D-manno-octulosonate in the intracellular. CTP:3-deoxy-D-manno-octulosonate cytidylyltransferase (EC 2.7.7.38), encoded by ABLL_1600.
- phosphate + 3-deoxy-D-manno-octulosonate ⇌ 8-phosphonato-3-deoxy-D-manno-oct-2-ulosonate(3-) + H2O in the intracellular. 3-Deoxy-D-manno-octulosonate-8-phosphate 8-phosphohydrolase (EC 3.1.3.45), encoded by ABLL_1231.
- D-arabinose 5-phosphate + H2O + phosphoenolpyruvate ⇌ 8-phosphonato-3-deoxy-D-manno-oct-2-ulosonate(3-) + phosphate in the intracellular. phosphoenolpyruvate:D-arabinose-5-phosphate C-(1-carboxyvinyl)transferase (phosphate-hydrolysing, 2-carboxy-2-oxoethyl-forming) (EC 2.5.1.55, 4.1.2.16), encoded by ABLL_2319.
- H(+) + (KDO)-lipid IVA + CMP ⇌ lipid IVA(4-) + CMP-3-deoxy-D-manno-octulosonate in the intracellular. CMP-3-deoxy-D-manno-oct-2-ulosonate:lipid IVA 3-deoxy-D-manno-oct-2-ulosonate transferase (EC 2.4.99.12), encoded by ABLL_2408.
- H(+) + lipid IVA(4-) + ADP ⇌ lipid A disaccharide + ATP in the intracellular. ATP:2,3,2',3'-tetrakis(3-hydroxytetradecanoyl)-D-glucosaminyl-beta-D-1,6-glucosaminyl-alpha-phosphate 4-O'-phosphotransferase (EC 2.7.1.130), encoded by ABLL_1576.
- H(+) + lipid A disaccharide + UDP ⇌ UDP-2,3-bis(3-hydroxytetradecanoyl)-D-glucosamine(2-) + lipid X(2-) in the intracellular. UDP-2,3-bis(3-hydroxytetradecanoyl)glucosamine:2,3-bis-(3-hydroxytetradecanoyl)-alpha-D-glucosaminyl-1-phosphate 2,3-bis(3-hydroxytetradecanoyl)-glucosaminyltransferase (EC 2.4.1.182), encoded by ABLL_2728.
- 2 H(+) + lipid X(2-) + UMP(2-) ⇌ UDP-2,3-bis(3-hydroxytetradecanoyl)-D-glucosamine(2-) + H2O in the intracellular. UDP-2,3-bis[(3R)-3-hydroxymyristoyl]-alpha-D-glucosamine 2,3-bis[(3R)-3-hydroxymyristoyl]-beta-D-glucosaminyl 1-phosphate phosphohydrolase (EC 3.6.1.54), encoded by ABLL_0767.
- UDP-2,3-bis(3-hydroxytetradecanoyl)-D-glucosamine(2-) + holo-[acyl-carrier protein] ⇌ (3R)-3-Hydroxytetradecanoyl-[acyl-carrier protein] + UDP-3-O-[(3R)-3-hydroxytetradecanoyl]-D-glucosamine(1-) in the intracellular. (3R)-3-hydroxymyristoyl-[acyl-carrier protein]:UDP-3-O-[(3R)-3-hydroxymyristoyl]-alpha-D-glucosamine N-acetyltransferase (EC 2.3.1.191), encoded by ABLL_1499.
- UDP-3-O-[(3R)-3-hydroxytetradecanoyl]-N-acetyl-alpha-D-glucosamine + holo-[acyl-carrier protein] ⇌ (3R)-3-Hydroxytetradecanoyl-[acyl-carrier protein] + UDP-N-acetyl-alpha-D-glucosamine(2-) in the intracellular. (R)-3-Hydroxytetradecanoly-[acyl-carrier-protein]:UDP-N-acetyl-glucosamine 3-O-(3-hydroxytetradecanoyl)transferase (EC 2.3.1.129), encoded by ABLL_2730.
- H2O + UDP-3-O-[(3R)-3-hydroxytetradecanoyl]-N-acetyl-alpha-D-glucosamine ⇌ UDP-3-O-[(3R)-3-hydroxytetradecanoyl]-D-glucosamine(1-) + acetate in the intracellular. UDP-3-O-[(3R)-3-hydroxymyristoyl]-N-acetylglucosamine amidohydrolase (EC 3.5.1.108), encoded by ABLL_2555.

Genes: ABLL_1600, ABLL_1231, ABLL_1576, ABLL_2728, ABLL_2297, ABLL_2408, ABLL_0767, ABLL_2319, ABLL_1499, ABLL_2555, ABLL_2730

Subsystem: Lipopolysaccharide biosynthesis